Pathway: 2-Oxocarboxylic acid metabolism - Lactobacillus paragasseri
KEGG pathway lpw01210
Organism: Lactobacillus paragasseri (Prokaryotes > Bacteria > Bacilli > Lactobacillus)
Derived from the reference map by orthology, which does not show that the pathway is active here.
Class: Pathway map

Reactions:
Pyruvate => (S)-2-Acetolactate. (S)-2-Acetolactate + CO2 <=> 2 Pyruvate (R00226, EC 2.2.1.6). Catalysed by acetolactate synthase I/II/III large subunit: ilvB (LpgJCM5343_10370).
2-Oxobutanoate => (S)-2-Aceto-2-hydroxybutanoate. Pyruvate + 2-Oxobutanoate <=> (S)-2-Aceto-2-hydroxybutanoate + CO2 (R08648, EC 2.2.1.6). Catalysed by acetolactate synthase I/II/III large subunit: ilvB.
L-Aspartate => 4-Phospho-L-aspartate. ATP + L-Aspartate <=> ADP + 4-Phospho-L-aspartate (R00480, EC 2.7.2.4). Catalysed by aspartate kinase: lysC (LpgJCM5343_08700).
4-Phospho-L-aspartate => L-Aspartate 4-semialdehyde. L-Aspartate 4-semialdehyde + Orthophosphate + NADP+ <=> 4-Phospho-L-aspartate + NADPH + H+ (R02291, EC 1.2.1.11). Catalysed by aspartate-semialdehyde dehydrogenase: asd (LpgJCM5343_08710).
(S)-2-Acetolactate => (R)-Acetoin. (S)-2-Acetolactate <=> (R)-Acetoin + CO2 (R02948, EC 4.1.1.5). Catalysed by acetolactate decarboxylase: alsD (LpgJCM5343_10360).
